L-rhamnose degradation I in Phycisphaera mikurensis
Subsystem of Phycisphaera-mikurensis (paromita98/RECONSTRUCTION-OF-GENOME-SCALE-METABOLIC-MODEL), a genome-scale metabolic model of Phycisphaera mikurensis. It holds 4 reactions and 2 genes.

reaction | equation | compartment | EC | gene rule | PMID
rxn01390_c0: ATP:L-xylulose 1-phosphotransferase | ATP + L-Lyxulose => H+ + ADP + L-Xylulose 1-phosphate | cytosol | 2.7.1.5 | NC_017080_1_1780114_1781562 | -
rxn01308_c0: L-xylulose 1-phosphate glycolaldehyde-lyase (glycerone-phosphate-forming) | L-Xylulose 1-phosphate <=> Glycerone-phosphate + Glycolaldehyde | cytosol | 4.1.2.19 | NC_017080_1_3480953_3478788 | -
rxn01621_c0: L-Rhamnulose-1-phosphate lactaldehyde-lyase | L-Rhamnulose 1-phosphate <=> Glycerone-phosphate + L-Lactaldehyde | cytosol | 4.1.2.19 | NC_017080_1_3480953_3478788 | -
rxn02161_c0: ATP:L-rhamnulose 1-phosphotransferase | ATP + L-Rhamnulose => H+ + ADP + L-Rhamnulose 1-phosphate | cytosol | 2.7.1.5 | NC_017080_1_1780114_1781562 | -

Genes: NC_017080_1_3480953_3478788, NC_017080_1_1780114_1781562